Cardiolipin Biosynthesis CL(i-14:0/i-15:0/i-17:0/i-16:0) (SMP0062829, PW063785)

Organism: Homo sapiens
Category: Disease

Summary:
Cardiolipin (CL) is an important component of the inner mitochondrial membrane where it constitutes about 20% of the total lipid composition. It is essential for the optimal function of numerous enzymes that are involved in mitochondrial energy metabolism. (Wikipedia) Cardiolipin biosynthesis occurs mainly in the mitochondria, but there also exists an alternative synthesis route for CDP-diacylglycerol that takes place in the endoplasmic reticulum. This second route may supplement this pathway. All membrane-localized enzymes are coloured dark green in the image. First, dihydroxyacetone phosphate (or glycerone phosphate) from glycolysis is used by the cytosolic enzyme glycerol-3-phosphate dehydrogenase [NAD(+)] to synthesize sn-glycerol 3-phosphate. Second, the mitochondrial outer membrane enzyme glycerol-3-phosphate acyltransferase esterifies an acyl-group to the sn-1 position of sn-glycerol 3-phosphate to form 1-acyl-sn-glycerol 3-phosphate (lysophosphatidic acid or LPA). Third, the enzyme 1-acyl-sn-glycerol-3-phosphate acyltransferase converts LPA into phosphatidic acid (PA or 1,2-diacyl-sn-glycerol 3-phosphate) by esterifying an acyl-group to the sn-2 position of the glycerol backbone. PA is then transferred to the inner mitochondrial membrane to continue cardiolipin synthesis. Fourth, magnesium-dependent phosphatidate cytidylyltransferase catalyzes the conversion of PA into CDP-diacylglycerol. Fifth, CDP-diacylglycerol--glycerol-3-phosphate 3-phosphatidyltransferase synthesizes phosphatidylglycerophosphate (PGP). Sixth, phosphatidylglycerophosphatase and protein-tyrosine phosphatase dephosphorylates PGP to form phosphatidylglycerol (PG). Last, cardiolipin synthase catalyzes the synthesis of cardiolipin by transferring a phosphatidyl group from a second CDP-diacylglycerol to PG. It requires a divalent metal cation cofactor. Newly synthesized cardiolipins undergo remodeling, a process carried out by the enzyme tafazzin. A mutated tafazzin gene disrupts this post-synthetic remodeling and causes Barth syndrome (BTHS), an X-linked human disease (PMID: 16973164). BTHS patients seem to lack acyl specificity and consequently, many potential cardiolipin species can exist (PMID: 16226238).

Reactions and transport:
1. NADH + Dihydroxyacetone phosphate + Hydrogen Ion => NAD + Glycerol 3-phosphate; catalyst: Glycerol-3-phosphate dehydrogenase [NAD(+)], cytoplasmic (GPD1)
2. Isotetradecanoyl-CoA + Glycerol 3-phosphate => Coenzyme A + LPA(i-14:0/0:0); catalyst: Glycerol-3-phosphate acyltransferase 1, mitochondrial (GPAM)
3. LPA(i-14:0/0:0) + Isopentadecanoyl-CoA => Coenzyme A + PA(i-14:0/i-15:0); catalyst: 1-acyl-sn-glycerol-3-phosphate acyltransferase epsilon (AGPAT5)
4. Cytidine triphosphate + PA(i-14:0/i-15:0) => CDP-DG(i-14:0/i-15:0) + Pyrophosphate; catalyst: Phosphatidate cytidylyltransferase 2 (CDS2); EC 2.7.7.41
5. CDP-DG(i-14:0/i-15:0) + Glycerol 3-phosphate => PGP(i-14:0/i-15:0) + Cytidine monophosphate; catalyst: CDP-diacylglycerol--glycerol-3-phosphate 3-phosphatidyltransferase, mitochondrial (PGS1); EC 2.7.8.5
6. PGP(i-14:0/i-15:0) + Water => PG(i-14:0/i-15:0) + Phosphate; catalyst: Phosphatidylglycerophosphatase and protein-tyrosine phosphatase 1 (PTPMT1)
7. CDP-DG(i-17:0/i-16:0) + PG(i-14:0/i-15:0) => Cytidine monophosphate + CL(i-14:0/i-15:0/i-17:0/i-16:0); catalyst: Cardiolipin synthase (CRLS1)

Linked pathways:
Glycolysis via Dihydroxyacetone phosphate

Proteins:
Phosphatidate cytidylyltransferase 2 (CDS2, O95674); Cardiolipin synthase (CRLS1, Q9UJA2); CDP-diacylglycerol--glycerol-3-phosphate 3-phosphatidyltransferase, mitochondrial (PGS1, Q32NB8); Glycerol-3-phosphate acyltransferase 1, mitochondrial (GPAM, Q9HCL2); Glycerol-3-phosphate dehydrogenase [NAD(+)], cytoplasmic (GPD1, P21695); Phosphatidylglycerophosphatase and protein-tyrosine phosphatase 1 (PTPMT1, Q8WUK0); 1-acyl-sn-glycerol-3-phosphate acyltransferase epsilon (AGPAT5, Q9NUQ2)

Metabolites:
CDP-DG(i-14:0/i-15:0); CDP-DG(i-17:0/i-16:0); CL(i-14:0/i-15:0/i-17:0/i-16:0); Coenzyme A; Cytidine monophosphate; Cytidine triphosphate; Dihydroxyacetone phosphate; Glycerol 3-phosphate; Hydrogen Ion; Isopentadecanoyl-CoA; Isotetradecanoyl-CoA; LPA(i-14:0/0:0); NAD; NADH; PA(i-14:0/i-15:0); PG(i-14:0/i-15:0); PGP(i-14:0/i-15:0); Phosphate; Pyrophosphate; Water

References:
PMID 16678169, PMID 21173190, PMID 22409430, PMID 18238778, PMID 16460752, PMID 24549054, PMID 7772607, PMID 14702039, PMID 17974005